Carbon metabolism - Fusarium falciforme
KEGG pathway ffc01200
Organism: Fusarium falciforme (Eukaryotes > Fungi > Ascomycetes > Sordariomycetes)
Derived from the reference map by orthology, which does not show that the pathway is active here.
Class: Pathway map

Carbon metabolism is the most basic aspect of life. This map presents an overall view of central carbon metabolism, where the number of carbons is shown for each compound denoted by a circle, excluding a cofactor (CoA, CoM, THF, or THMPT) that is replaced by an asterisk. The map contains carbon utilization pathways of glycolysis (map00010), pentose phosphate pathway (map00030), and citrate cycle (map00020), and six known carbon fixation pathways (map00710 and map00720) as well as some pathways of methane metabolism (map00680). The six carbon fixation pathways are: (1) reductive pentose phosphate cycle (Calvin cycle) in plants and cyanobacteria that perform oxygenic photosynthesis, (2) reductive citrate cycle in photosynthetic green sulfur bacteria and some chemolithoautotrophs, (3) 3-hydroxypropionate bi-cycle in photosynthetic green nonsulfur bacteria, two variants of 4-hydroxybutyrate pathways in Crenarchaeota called (4) hydroxypropionate-hydroxybutyrate cycle and (5) dicarboxylate-hydroxybutyrate cycle, and (6) reductive acetyl-CoA pathway in methanogenic bacteria.

## Pentose phosphate pathway (Pentose phosphate cycle) (module M00004, complete in this genome)
1. beta-D-Glucose 6-phosphate => D-Glucono-1,5-lactone 6-phosphate. beta-D-Glucose 6-phosphate + NADP+ <=> D-Glucono-1,5-lactone 6-phosphate + NADPH + H+ (R02736, EC 1.1.1.363, 1.1.1.49). Catalysed by glucose-6-phosphate 1-dehydrogenase: NCS54_00057500. Alternatively: beta-D-Glucose 6-phosphate + NAD+ <=> D-Glucono-1,5-lactone 6-phosphate + NADH + H+ (R10907, EC 1.1.1.363). Catalysed by glucose-6-phosphate 1-dehydrogenase: NCS54_00057500.
2. D-Glucono-1,5-lactone 6-phosphate => 6-Phospho-D-gluconate. D-Glucono-1,5-lactone 6-phosphate + H2O <=> 6-Phospho-D-gluconate (R02035, EC 3.1.1.31). Catalysed by 6-phosphogluconolactonase: NCS54_00575300.
3. 6-Phospho-D-gluconate => D-Ribulose 5-phosphate. 6-Phospho-D-gluconate + NADP+ <=> D-Ribulose 5-phosphate + CO2 + NADPH + H+ (R01528, EC 1.1.1.44). Catalysed by 6-phosphogluconate dehydrogenase: NCS54_00074500, NCS54_01322000. Alternatively: 6-Phospho-D-gluconate + NAD+ <=> D-Ribulose 5-phosphate + CO2 + NADH + H+ (R10221, EC 1.1.1.343). Catalysed by 6-phosphogluconate dehydrogenase: NCS54_00074500, NCS54_01322000.
4. D-Ribulose 5-phosphate <=> D-Xylulose 5-phosphate (R01529, EC 5.1.3.1). Catalysed by ribulose-phosphate 3-epimerase: NCS54_00092000.
5. From the product of step 3: D-Ribulose 5-phosphate <=> D-Ribose 5-phosphate. D-Ribose 5-phosphate <=> D-Ribulose 5-phosphate (R01056, EC 5.3.1.6). Catalysed by ribose 5-phosphate isomerase A: NCS54_00810200; ribose 5-phosphate isomerase B: NCS54_00863900.
6. D-Ribose 5-phosphate + D-Xylulose 5-phosphate <=> Sedoheptulose 7-phosphate + D-Glyceraldehyde 3-phosphate. Sedoheptulose 7-phosphate + D-Glyceraldehyde 3-phosphate <=> D-Ribose 5-phosphate + D-Xylulose 5-phosphate (R01641, EC 2.2.1.1). Catalysed by transketolase: NCS54_00509500, NCS54_00681600.
7. Sedoheptulose 7-phosphate + D-Glyceraldehyde 3-phosphate <=> D-Erythrose 4-phosphate + D-Fructose 6-phosphate (R08575, EC 2.2.1.2). Catalysed by transaldolase: NCS54_00410000.
8. D-Erythrose 4-phosphate + D-Xylulose 5-phosphate <=> D-Fructose 6-phosphate + D-Glyceraldehyde 3-phosphate. D-Fructose 6-phosphate + D-Glyceraldehyde 3-phosphate <=> D-Erythrose 4-phosphate + D-Xylulose 5-phosphate (R01067, EC 2.2.1.1). Catalysed by transketolase: NCS54_00509500, NCS54_00681600.
9. D-Fructose 6-phosphate <=> alpha-D-Glucose 6-phosphate. alpha-D-Glucose 6-phosphate <=> D-Fructose 6-phosphate (R13199, EC 5.3.1.9). Catalysed by glucose-6-phosphate isomerase: NCS54_01187100.
10. alpha-D-Glucose 6-phosphate <=> beta-D-Glucose 6-phosphate (R02739, EC 5.3.1.9). Catalysed by glucose-6-phosphate isomerase: NCS54_01187100.

## Citrate cycle (TCA cycle, Krebs cycle) (module M00009, complete in this genome)
1. Acetyl-CoA + Oxaloacetate <=> Citrate. Citrate + CoA <=> Acetyl-CoA + H2O + Oxaloacetate (R00351, EC 2.3.3.1, 2.3.3.5). Catalysed by citrate synthase: NCS54_00041000, NCS54_00746700.
2. Citrate => Isocitrate. Citrate <=> cis-Aconitate + H2O (R01325, EC 4.2.1.3). Catalysed by aconitate hydratase: NCS54_00507100, NCS54_00629400, NCS54_01202200, NCS54_01446200. Then: Isocitrate <=> cis-Aconitate + H2O (R01900, EC 4.2.1.3). Catalysed by aconitate hydratase: NCS54_00507100, NCS54_00629400, NCS54_01202200, NCS54_01446200. Alternatively: Citrate <=> Isocitrate (R01324, EC 4.2.1.3). Catalysed by aconitate hydratase: NCS54_00507100, NCS54_00629400, NCS54_01202200, NCS54_01446200.
3. Isocitrate => 2-Oxoglutarate. Isocitrate + NADP+ <=> Oxalosuccinate + NADPH + H+ (R01899, EC 1.1.1.42). Catalysed by isocitrate dehydrogenase: NCS54_00725200. Then: Oxalosuccinate <=> 2-Oxoglutarate + CO2 (R00268, EC 1.1.1.42). Catalysed by isocitrate dehydrogenase: NCS54_00725200. Alternatively: Isocitrate + NADP+ <=> 2-Oxoglutarate + CO2 + NADPH + H+ (R00267, EC 1.1.1.42). Catalysed by isocitrate dehydrogenase: NCS54_00725200. Alternatively: Isocitrate + NAD+ <=> 2-Oxoglutarate + CO2 + NADH + H+ (R00709, EC 1.1.1.41). Catalysed by isocitrate dehydrogenase (NAD+): NCS54_00220600, NCS54_00274200.
4. 2-Oxoglutarate + Enzyme N6-(lipoyl)lysine => [Dihydrolipoyllysine-residue succinyltransferase] S-succinyldihydrolipoyllysine. 2-Oxoglutarate + Thiamin diphosphate <=> 3-Carboxy-1-hydroxypropyl-ThPP + CO2 (R00621, EC 1.2.4.2). Catalysed by 2-oxoglutarate dehydrogenase E1 component: NCS54_00644500, NCS54_01056900. Then: 3-Carboxy-1-hydroxypropyl-ThPP + Enzyme N6-(lipoyl)lysine <=> [Dihydrolipoyllysine-residue succinyltransferase] S-succinyldihydrolipoyllysine + Thiamin diphosphate (R03316, EC 1.2.4.2). Catalysed by 2-oxoglutarate dehydrogenase E1 component: NCS54_00644500, NCS54_01056900. Alternatively: 2-Oxoglutarate + Enzyme N6-(lipoyl)lysine <=> [Dihydrolipoyllysine-residue succinyltransferase] S-succinyldihydrolipoyllysine + CO2 (R01700, EC 1.2.4.2). Catalysed by 2-oxoglutarate dehydrogenase E1 component: NCS54_00644500, NCS54_01056900.
5. [Dihydrolipoyllysine-residue succinyltransferase] S-succinyldihydrolipoyllysine => Succinyl-CoA + Enzyme N6-(dihydrolipoyl)lysine. Succinyl-CoA + Enzyme N6-(dihydrolipoyl)lysine <=> CoA + [Dihydrolipoyllysine-residue succinyltransferase] S-succinyldihydrolipoyllysine (R02570, EC 2.3.1.61). Catalysed by 2-oxoglutarate dehydrogenase E2 component (dihydrolipoamide succinyltransferase): NCS54_00509000, NCS54_00644600.
6. Enzyme N6-(dihydrolipoyl)lysine => Enzyme N6-(lipoyl)lysine. Enzyme N6-(dihydrolipoyl)lysine + NAD+ <=> Enzyme N6-(lipoyl)lysine + NADH + H+ (R07618, EC 1.8.1.4). Catalysed by dihydrolipoyl dehydrogenase: NCS54_00511500.
7. Succinyl-CoA <=> Succinate. GTP + Succinate + CoA <=> GDP + Orthophosphate + Succinyl-CoA (R00432, EC 6.2.1.4). Catalysed by succinyl-CoA synthetase alpha subunit: NCS54_00494000, NCS54_01247900; succinyl-CoA synthetase beta subunit: NCS54_00652300. Alternatively: ITP + Succinate + CoA <=> IDP + Orthophosphate + Succinyl-CoA (R00727, EC 6.2.1.4). Catalysed by succinyl-CoA synthetase alpha subunit: NCS54_00494000, NCS54_01247900; succinyl-CoA synthetase beta subunit: NCS54_00652300.
8. Succinate <=> Fumarate. Quinone + Succinate <=> Hydroquinone + Fumarate (R02164, EC 1.3.5.1). Catalysed by succinate dehydrogenase (ubiquinone) flavoprotein subunit: NCS54_00558000; succinate dehydrogenase (ubiquinone) iron-sulfur subunit: NCS54_01029100; succinate dehydrogenase (ubiquinone) cytochrome b560 subunit: NCS54_01004900, NCS54_01253200; succinate dehydrogenase (ubiquinone) membrane anchor subunit: NCS54_00153000.
9. Fumarate <=> (S)-Malate. (S)-Malate <=> Fumarate + H2O (R01082, EC 4.2.1.2). Catalysed by fumarate hydratase, class II: NCS54_00410600.
10. (S)-Malate <=> Oxaloacetate. (S)-Malate + NAD+ <=> Oxaloacetate + NADH + H+ (R00342, EC 1.1.1.37). Catalysed by malate dehydrogenase: NCS54_00811400, NCS54_00846100, NCS54_00884300.

## Malonate semialdehyde pathway, propanoyl-CoA => acetyl-CoA (module M00013, complete in this genome)
1. Propanoyl-CoA => Propenoyl-CoA. Reaction R04432 or R12356. No gene is listed for this step.
2. Propenoyl-CoA => 3-Hydroxypropionyl-CoA. 3-Hydroxypropionyl-CoA <=> Propenoyl-CoA + H2O (R03045, EC 4.2.1.17, 4.2.1.-). Catalysed by enoyl-CoA hydratase: NCS54_00583900, NCS54_00962800, NCS54_01433200; multifunctional beta-oxidation protein: NCS54_00280700, NCS54_00872200.
3. 3-Hydroxypropionyl-CoA => 3-Hydroxypropanoate. 3-Hydroxypropanoate + CoA <=> 3-Hydroxypropionyl-CoA + H2O (R03158, EC 3.1.2.4). Catalysed by 3-hydroxyisobutyryl-CoA hydrolase: NCS54_01150700.
4. 3-Hydroxypropanoate => 3-Oxopropanoate. 3-Hydroxypropanoate + NAD+ <=> 3-Oxopropanoate + NADH + H+ (R01608, EC 1.1.1.59). Catalysed by 3-hydroxyisobutyrate/3-hydroxypropionate dehydrogenase: NCS54_00232100, NCS54_00749000, NCS54_00924800, NCS54_01286600, NCS54_01287100, NCS54_01294200, NCS54_01299400, NCS54_01435700.
5. 3-Oxopropanoate => Acetyl-CoA. 3-Oxopropanoate + CoA + NAD+ <=> Acetyl-CoA + CO2 + NADH + H+ (R00705, EC 1.2.1.18, 1.2.1.27). Catalysed by malonate-semialdehyde dehydrogenase (acetylating) / methylmalonate-semialdehyde dehydrogenase: NCS54_00101900, NCS54_00752900, NCS54_01291600. Alternatively: 3-Oxopropanoate + CoA + NADP+ <=> Acetyl-CoA + CO2 + NADPH + H+ (R00706, EC 1.2.1.18). Catalysed by malonate-semialdehyde dehydrogenase (acetylating) / methylmalonate-semialdehyde dehydrogenase: NCS54_00101900, NCS54_00752900, NCS54_01291600.

## Formaldehyde assimilation, xylulose monophosphate pathway (module M00344, complete in this genome)
1. Formaldehyde => Glycerone. D-Xylulose 5-phosphate + Formaldehyde <=> D-Glyceraldehyde 3-phosphate + Glycerone (R01440, EC 2.2.1.3). Catalysed by dihydroxyacetone synthase: NCS54_00784900, NCS54_01217300, NCS54_01246900, NCS54_01294400.
2. Glycerone => Glycerone phosphate. ATP + Glycerone <=> ADP + Glycerone phosphate (R01011, EC 2.7.1.29). Catalysed by triose/dihydroxyacetone kinase / FAD-AMP lyase (cyclizing): NCS54_00864000, NCS54_01150900, NCS54_01503900.
3. Glycerone phosphate <=> D-Fructose 1,6-bisphosphate. D-Fructose 1,6-bisphosphate <=> Glycerone phosphate + D-Glyceraldehyde 3-phosphate (R01068, EC 4.1.2.13). Catalysed by fructose-bisphosphate aldolase, class II: NCS54_00790900, NCS54_01217200, NCS54_01251600, NCS54_01409500.
4. D-Fructose 1,6-bisphosphate => D-Fructose 6-phosphate. D-Fructose 1,6-bisphosphate + H2O <=> D-Fructose 6-phosphate + Orthophosphate (R00762, EC 3.1.3.11). Catalysed by fructose-1,6-bisphosphatase I: NCS54_00302500.

## Glyoxylate cycle (module M00012, complete in this genome)
1. Acetyl-CoA + Oxaloacetate <=> Citrate. Reaction R00351 (NCS54_00041000, NCS54_00746700), as in step 1 of module M00009.
2. Citrate => cis-Aconitate. Reaction R01325 (NCS54_00507100, NCS54_00629400, NCS54_01202200, NCS54_01446200), as in step 2 of module M00009.
3. cis-Aconitate => Isocitrate. Reaction R01900 (NCS54_00507100, NCS54_00629400, NCS54_01202200, NCS54_01446200), as in step 2 of module M00009.
4. Isocitrate => Glyoxylate. Isocitrate <=> Succinate + Glyoxylate (R00479, EC 4.1.3.1). Catalysed by isocitrate/methylisocitrate lyase: NCS54_00687100, NCS54_00746600.
5. Acetyl-CoA + Glyoxylate <=> (S)-Malate. (S)-Malate + CoA <=> Acetyl-CoA + H2O + Glyoxylate (R00472, EC 2.3.3.9). Catalysed by malate synthase: NCS54_00407400, NCS54_00637700.
6. (S)-Malate <=> Oxaloacetate. Reaction R00342 (NCS54_00811400, NCS54_00846100, NCS54_00884300), as in step 10 of module M00009.

## Glycine cleavage system (module M00621, complete in this genome)
1. Glycine + Lipoylprotein <=> [Protein]-S8-aminomethyldihydrolipoyllysine + CO2 (R03425, EC 1.4.4.2). Catalysed by glycine cleavage system P protein (glycine dehydrogenase): NCS54_00373000.
2. [Protein]-S8-aminomethyldihydrolipoyllysine + Tetrahydrofolate <=> Dihydrolipoylprotein + 5,10-Methylenetetrahydrofolate + Ammonia (R04125, EC 2.1.2.10). Catalysed by glycine cleavage system T protein (aminomethyltransferase): NCS54_00070600.
3. Dihydrolipoylprotein => Lipoylprotein. Dihydrolipoylprotein + NAD+ <=> Lipoylprotein + NADH + H+ (R03815, EC 1.8.1.4). Catalysed by dihydrolipoyl dehydrogenase: NCS54_00511500.
4. From the substrate of step 2: Glycine + Tetrahydrofolate => Ammonia + 5,10-Methylenetetrahydrofolate. Glycine + Tetrahydrofolate + NAD+ <=> 5,10-Methylenetetrahydrofolate + Ammonia + CO2 + NADH + H+ (R01221, EC 1.4.1.27). Catalysed by glycine cleavage system P protein (glycine dehydrogenase): NCS54_00373000; dihydrolipoyl dehydrogenase: NCS54_00511500; glycine cleavage system T protein (aminomethyltransferase): NCS54_00070600; glycine cleavage system H protein: NCS54_00373100, NCS54_01000500.

## Serine biosynthesis, glycerate-3P => serine (module M00020, complete in this genome)
1. 3-Phospho-D-glycerate => 3-Phosphonooxypyruvate. 3-Phospho-D-glycerate + NAD+ <=> 3-Phosphonooxypyruvate + NADH + H+ (R01513, EC 1.1.1.95). Catalysed by D-3-phosphoglycerate dehydrogenase / 2-oxoglutarate reductase: NCS54_00293100, NCS54_01120800.
2. 3-Phosphonooxypyruvate => O-Phospho-L-serine. O-Phospho-L-serine + 2-Oxoglutarate <=> 3-Phosphonooxypyruvate + L-Glutamate (R04173, EC 2.6.1.52). Catalysed by phosphoserine aminotransferase: NCS54_01170800.
3. O-Phospho-L-serine => L-Serine. O-Phospho-L-serine + H2O <=> L-Serine + Orthophosphate (R00582, EC 3.1.3.3). Catalysed by phosphoserine phosphatase: NCS54_00415300.

## Reductive pentose phosphate cycle (Calvin cycle) (module M00165, partly present)
1. CO2 + D-Ribulose 1,5-bisphosphate => 3-Phospho-D-glycerate. Reaction R00024. No gene is listed for this step.
2. 3-Phospho-D-glycerate <=> 3-Phospho-D-glyceroyl phosphate. Reaction R01512. No gene is listed for this step.
3. 3-Phospho-D-glyceroyl phosphate <=> D-Glyceraldehyde 3-phosphate. D-Glyceraldehyde 3-phosphate + Orthophosphate + NAD+ <=> 3-Phospho-D-glyceroyl phosphate + NADH + H+ (R01061, EC 1.2.1.12). Catalysed by glyceraldehyde 3-phosphate dehydrogenase (phosphorylating): NCS54_00526900.
4. D-Glyceraldehyde 3-phosphate <=> Glycerone phosphate (R01015, EC 5.3.1.1). Catalysed by triosephosphate isomerase (TIM): NCS54_00221200, NCS54_00594600.
5. D-Glyceraldehyde 3-phosphate + Glycerone phosphate <=> D-Fructose 1,6-bisphosphate. Reaction R01068 (NCS54_00790900, NCS54_01217200, NCS54_01251600, NCS54_01409500), as in step 3 of module M00344.
6. D-Fructose 1,6-bisphosphate => D-Fructose 6-phosphate. Reaction R00762 (NCS54_00302500), as in step 4 of module M00344.
7. D-Fructose 6-phosphate + D-Glyceraldehyde 3-phosphate <=> D-Erythrose 4-phosphate + D-Xylulose 5-phosphate. Reaction R01067 (NCS54_00509500, NCS54_00681600), as in step 8 of module M00004.
8. D-Erythrose 4-phosphate + Glycerone phosphate => Sedoheptulose 1,7-bisphosphate. Sedoheptulose 1,7-bisphosphate <=> Glycerone phosphate + D-Erythrose 4-phosphate (R01829, EC 4.1.2.13). Catalysed by fructose-bisphosphate aldolase, class II: NCS54_00790900, NCS54_01217200, NCS54_01251600, NCS54_01409500.
9. From the product of step 7: D-Erythrose 4-phosphate + D-Fructose 6-phosphate <=> Sedoheptulose 7-phosphate + D-Glyceraldehyde 3-phosphate. Reaction R08575 (NCS54_00410000), as in step 7 of module M00004.
10. From the product of step 8: Sedoheptulose 1,7-bisphosphate => Sedoheptulose 7-phosphate. Sedoheptulose 1,7-bisphosphate + H2O <=> Sedoheptulose 7-phosphate + Orthophosphate (R01845, EC 3.1.3.37). Catalysed by sedoheptulose-bisphosphatase: NCS54_01327900.
11. Sedoheptulose 7-phosphate + D-Glyceraldehyde 3-phosphate <=> D-Ribose 5-phosphate + D-Xylulose 5-phosphate. Reaction R01641 (NCS54_00509500, NCS54_00681600), as in step 6 of module M00004.
12. D-Ribose 5-phosphate <=> D-Ribulose 5-phosphate. Reaction R01056 (NCS54_00810200, NCS54_00863900), as in step 5 of module M00004.
13. From the product of step 11: D-Xylulose 5-phosphate <=> D-Ribulose 5-phosphate. Reaction R01529 (NCS54_00092000), as in step 4 of module M00004.
14. D-Ribulose 5-phosphate => D-Ribulose 1,5-bisphosphate. Reaction R01523. No gene is listed for this step.

## Glycolysis (Embden-Meyerhof pathway), glucose => pyruvate (module M00001, partly present)
1. alpha-D-Glucose => alpha-D-Glucose 6-phosphate. ATP + alpha-D-Glucose <=> ADP + alpha-D-Glucose 6-phosphate (R01786, EC 2.7.1.1). Catalysed by hexokinase: NCS54_00100900, NCS54_00388900, NCS54_00394900.
2. alpha-D-Glucose 6-phosphate <=> D-Fructose 6-phosphate. Reaction R13199 (NCS54_01187100), as in step 9 of module M00004.
3. D-Fructose 6-phosphate => D-Fructose 1,6-bisphosphate. ATP + D-Fructose 6-phosphate <=> ADP + D-Fructose 1,6-bisphosphate (R00756, EC 2.7.1.11). Catalysed by 6-phosphofructokinase 1: NCS54_00290800.
4. D-Fructose 1,6-bisphosphate <=> Glycerone phosphate + D-Glyceraldehyde 3-phosphate. Reaction R01068 (NCS54_00790900, NCS54_01217200, NCS54_01251600, NCS54_01409500), as in step 3 of module M00344.
5. Glycerone phosphate <=> D-Glyceraldehyde 3-phosphate. Reaction R01015 (NCS54_00221200, NCS54_00594600), as in step 4 of module M00165.
6. D-Glyceraldehyde 3-phosphate <=> 3-Phospho-D-glyceroyl phosphate. Reaction R01061 (NCS54_00526900), as in step 3 of module M00165.
7. 3-Phospho-D-glyceroyl phosphate <=> 3-Phospho-D-glycerate. Reaction R01512. No gene is listed for this step.
8. 3-Phospho-D-glycerate <=> 2-Phospho-D-glycerate. 2-Phospho-D-glycerate <=> 3-Phospho-D-glycerate (R01518, EC 5.4.2.12). Catalysed by 2,3-bisphosphoglycerate-independent phosphoglycerate mutase: NCS54_00540900.
9. 2-Phospho-D-glycerate <=> Phosphoenolpyruvate. 2-Phospho-D-glycerate <=> Phosphoenolpyruvate + H2O (R00658, EC 4.2.1.11). Catalysed by enolase 1/2/3: NCS54_00050400, NCS54_00183000.
10. Phosphoenolpyruvate => Pyruvate. ATP + Pyruvate <=> ADP + Phosphoenolpyruvate (R00200, EC 2.7.1.40). Catalysed by pyruvate kinase: NCS54_01114900.

## Photorespiration (module M00532, partly present)
1. D-Ribulose 1,5-bisphosphate => 2-Phosphoglycolate + 3-Phospho-D-glycerate. Reaction R03140. No gene is listed for this step.
2. 2-Phosphoglycolate => Glycolate. Reaction R01334. No gene is listed for this step.
3. Glycolate + Oxygen <=> Glyoxylate + Hydrogen peroxide (R00475, EC 1.1.3.15). Catalysed by (S)-2-hydroxy-acid oxidase: NCS54_00494700, NCS54_00752800, NCS54_00912000.
4. Hydrogen peroxide => Oxygen. 2 Hydrogen peroxide <=> Oxygen + 2 H2O (R00009, EC 1.11.1.6). Catalysed by catalase: NCS54_00205200, NCS54_00209900, NCS54_00580700, NCS54_00612900, NCS54_00921400, NCS54_01210100, NCS54_01322700, NCS54_01446500.
5. From the product of step 3: Glyoxylate + L-Glutamate => 2-Oxoglutarate + Glycine. Glycine + 2-Oxoglutarate <=> Glyoxylate + L-Glutamate (R00372, EC 2.6.1.44). Catalysed by alanine-glyoxylate transaminase / serine-glyoxylate transaminase / serine-pyruvate transaminase: NCS54_00650800.
* Alternative to step 5: Glyoxylate => Glycine. L-Alanine + Glyoxylate <=> Pyruvate + Glycine (R00369, EC 2.6.1.44). Catalysed by alanine-glyoxylate transaminase / serine-glyoxylate transaminase / serine-pyruvate transaminase: NCS54_00650800.
6. Glycine => L-Serine. 5,10-Methylenetetrahydrofolate + Glycine + H2O <=> Tetrahydrofolate + L-Serine (R00945, EC 2.1.2.1). Catalysed by glycine hydroxymethyltransferase: NCS54_00373200, NCS54_00523200, NCS54_00675000.
7. L-Serine + Glyoxylate <=> Hydroxypyruvate + Glycine (R00588, EC 2.6.1.45). Catalysed by alanine-glyoxylate transaminase / serine-glyoxylate transaminase / serine-pyruvate transaminase: NCS54_00650800.
8. Hydroxypyruvate => D-Glycerate. Reaction R01388 or R01392. No gene is listed for this step.
9. D-Glycerate => 3-Phospho-D-glycerate. ATP + D-Glycerate <=> ADP + 3-Phospho-D-glycerate (R01514, EC 2.7.1.31). Catalysed by D-glycerate 3-kinase: NCS54_00175200.
10. From the product of step 7: Glycine => Ammonia. Reaction R01221 (NCS54_00373000, NCS54_00511500, NCS54_00070600, NCS54_00373100, NCS54_01000500), as in step 4 of module M00621.

## C4-dicarboxylic acid cycle, NAD - malic enzyme type (module M00171, partly present)
1. Phosphoenolpyruvate => Oxaloacetate. Reaction R00345. No gene is listed for this step.
2. Oxaloacetate <=> L-Aspartate. L-Aspartate + 2-Oxoglutarate <=> Oxaloacetate + L-Glutamate (R00355, EC 2.6.1.1). Catalysed by aspartate aminotransferase, cytoplasmic: NCS54_00257800, NCS54_01349000; aspartate aminotransferase, mitochondrial: NCS54_00669400.
3. L-Aspartate <=> Oxaloacetate. Reaction R00355 (NCS54_00257800, NCS54_01349000, NCS54_00669400), as in step 2 of module M00171.
4. Oxaloacetate <=> (S)-Malate. Reaction R00342 (NCS54_00811400, NCS54_00846100, NCS54_00884300), as in step 10 of module M00009.
5. (S)-Malate <=> Pyruvate. (S)-Malate + NAD+ <=> Pyruvate + CO2 + NADH + H+ (R00214, EC 1.1.1.38). Catalysed by malate dehydrogenase (oxaloacetate-decarboxylating): NCS54_00160100.
6. Pyruvate <=> L-Alanine. L-Alanine + 2-Oxoglutarate <=> Pyruvate + L-Glutamate (R00258, EC 2.6.1.2). Catalysed by alanine transaminase: NCS54_00384200.
7. L-Alanine <=> Pyruvate. Reaction R00258 (NCS54_00384200), as in step 6 of module M00171.
8. Pyruvate => Phosphoenolpyruvate. Reaction R00206. No gene is listed for this step.

## Further reactions
* Crotonoyl-CoA <=> (S)-3-Hydroxybutanoyl-CoA. (S)-3-Hydroxybutanoyl-CoA <=> Crotonoyl-CoA + H2O (R03026, EC 4.2.1.17). Catalysed by enoyl-CoA hydratase: NCS54_00583900, NCS54_00962800, NCS54_01433200.
* Acetoacetyl-CoA <=> Acetyl-CoA. 2 Acetyl-CoA <=> CoA + Acetoacetyl-CoA (R00238, EC 2.3.1.9). Catalysed by acetyl-CoA C-acetyltransferase: NCS54_00169700, NCS54_00251100.
* Pyruvate => Phosphoenolpyruvate. ATP + Pyruvate + H2O <=> AMP + Phosphoenolpyruvate + Orthophosphate (R00199, EC 2.7.9.2). Catalysed by pyruvate, water dikinase: NCS54_01310600, NCS54_01491000.
* Pyruvate => Oxaloacetate. ATP + Pyruvate + HCO3- <=> ADP + Orthophosphate + Oxaloacetate (R00344, EC 6.4.1.1). Catalysed by pyruvate carboxylase: NCS54_00550800.
* Acetate <=> Acetyl phosphate. ATP + Acetate <=> ADP + Acetyl phosphate (R00315, EC 2.7.2.1). Catalysed by acetate kinase: NCS54_00055700.
* Acetate => Acetyl-CoA. ATP + Acetate + CoA <=> AMP + Diphosphate + Acetyl-CoA (R00235, EC 6.2.1.1). Catalysed by acetyl-CoA synthetase: NCS54_00008200, NCS54_00119800.
* Oxaloacetate => Phosphoenolpyruvate. ATP + Oxaloacetate <=> ADP + Phosphoenolpyruvate + CO2 (R00341, EC 4.1.1.49). Catalysed by phosphoenolpyruvate carboxykinase (ATP): NCS54_00378400.
* (S)-Malate <=> Pyruvate + CO2. (S)-Malate + NADP+ <=> Pyruvate + CO2 + NADPH + H+ (R00216, EC 1.1.1.40). Catalysed by malate dehydrogenase (oxaloacetate-decarboxylating)(NADP+): NCS54_01138900.
* O-Acetyl-L-serine + Hydrogen sulfide => L-Cysteine. O-Acetyl-L-serine + Hydrogen sulfide <=> L-Cysteine + Acetate (R00897, EC 2.5.1.47). Catalysed by cysteine synthase: NCS54_00138100, NCS54_00584100; O-acetylhomoserine/O-acetylserine sulfhydrylase: NCS54_00041500, NCS54_00941900, NCS54_00976100.
* D-Ribose 5-phosphate <=> 5-Phospho-alpha-D-ribose 1-diphosphate. ATP + D-Ribose 5-phosphate <=> AMP + 5-Phospho-alpha-D-ribose 1-diphosphate (R01049, EC 2.7.6.1). Catalysed by ribose-phosphate pyrophosphokinase: NCS54_00034000, NCS54_00300300, NCS54_00657000, NCS54_00796200.
* 2-Methylcitrate => (Z)-But-2-ene-1,2,3-tricarboxylate. 2-Methylcitrate <=> (Z)-But-2-ene-1,2,3-tricarboxylate + H2O (R04424, EC 4.2.1.79). Catalysed by 2-methylcitrate dehydratase: NCS54_00429200.
* Pyruvate => Acetyl-CoA. Pyruvate + CoA + NAD+ <=> Acetyl-CoA + CO2 + NADH + H+ (R00209, EC 1.2.1.104). Catalysed by pyruvate dehydrogenase E1 component subunit beta: NCS54_00444900; dihydrolipoyl dehydrogenase: NCS54_00511500; pyruvate dehydrogenase E2 component (dihydrolipoyllysine-residue acetyltransferase): NCS54_00807300.
* (S)-3-Hydroxybutanoyl-CoA <=> Acetoacetyl-CoA. (S)-3-Hydroxybutanoyl-CoA + NADP+ <=> Acetoacetyl-CoA + NADPH + H+ (R01976, EC 1.1.1.157). Catalysed by 3-hydroxybutyryl-CoA dehydrogenase: NCS54_01146000.
* 2-Oxoglutarate => Succinyl-CoA. 2-Oxoglutarate + CoA + NAD+ <=> Succinyl-CoA + CO2 + NADH + H+ (R08549, EC 1.2.1.105). Catalysed by 2-oxoglutarate dehydrogenase E1 component: NCS54_00644500, NCS54_01056900; dihydrolipoyl dehydrogenase: NCS54_00511500; 2-oxoglutarate dehydrogenase E2 component (dihydrolipoamide succinyltransferase): NCS54_00509000, NCS54_00644600.
* alpha-D-Glucose 6-phosphate <=> beta-D-Fructose 6-phosphate (R02740, EC 5.3.1.9). Catalysed by glucose-6-phosphate isomerase: NCS54_01187100.
* L-Serine => Ammonia + Pyruvate. L-Serine <=> Pyruvate + Ammonia (R00220, EC 4.3.1.17, 4.3.1.19). Catalysed by threonine dehydratase: NCS54_00162000, NCS54_00708400, NCS54_01296200; L-serine/L-threonine ammonia-lyase: NCS54_00372900, NCS54_01136100.
* Formate => CO2. Formate + NAD+ <=> H+ + CO2 + NADH (R00519, EC 1.17.1.9). Catalysed by formate dehydrogenase: NCS54_01157400, NCS54_01489500.
* D-Gluconic acid => 6-Phospho-D-gluconate. ATP + D-Gluconic acid <=> ADP + 6-Phospho-D-gluconate (R01737, EC 2.7.1.12). Catalysed by gluconokinase: NCS54_00083500.
* Formaldehyde => Formate. S-Formylglutathione + H2O <=> Formate + Glutathione (R00527, EC 3.1.2.12). Catalysed by S-formylglutathione hydrolase: NCS54_00596800.
* Formaldehyde => Formate. Glutathione + Formaldehyde <=> S-(Hydroxymethyl)glutathione (R06982, EC 4.4.1.22). Catalysed by S-(hydroxymethyl)glutathione synthase: NCS54_00664100.
* Formaldehyde => Formate. S-(Hydroxymethyl)glutathione + NAD+ <=> S-Formylglutathione + NADH + H+ (R06983, EC 1.1.1.284). Catalysed by S-(hydroxymethyl)glutathione dehydrogenase / alcohol dehydrogenase: NCS54_00699200.
* Methanol => Formaldehyde. Methanol + Oxygen <=> Formaldehyde + Hydrogen peroxide (R00608, EC 1.1.3.13). Catalysed by alcohol oxidase: NCS54_00459000, NCS54_00932400, NCS54_01113300, NCS54_01502300.
* Formamide => Formate + Ammonia. Formamide + H2O <=> Formate + Ammonia (R00524, EC 3.5.1.49). Catalysed by formamidase: NCS54_00995800.
* D-Glucono-1,5-lactone => D-Gluconic acid. D-Glucono-1,5-lactone + H2O <=> D-Gluconic acid (R01519, EC 3.1.1.17). Catalysed by gluconolactonase: NCS54_00003300, NCS54_00928900, NCS54_01394300.

## Modules complete in this genome
* Serine biosynthesis, glycerate-3P => serine (M00020)
* Formaldehyde assimilation, xylulose monophosphate pathway (M00344)
* Citrate cycle, first carbon oxidation, oxaloacetate => 2-oxoglutarate (M00010)
* Citrate cycle, second carbon oxidation, 2-oxoglutarate => oxaloacetate (M00011)
* Glyoxylate cycle (M00012)
* Pentose phosphate pathway (Pentose phosphate cycle) (M00004)
* PRPP biosynthesis, ribose-5P => PRPP (M00005)
* Pentose phosphate pathway, oxidative phase, glucose-6P => ribulose-5P (M00006)
* Pentose phosphate pathway, non-oxidative phase, fructose-6P => ribose-5P (M00007)
* Citrate cycle (TCA cycle, Krebs cycle) (M00009)
* Malonate semialdehyde pathway, propanoyl-CoA => acetyl-CoA (M00013)
* Glycine cleavage system (M00621)
